Pathway: Starch and sucrose metabolism - Cellulophaga baltica 18
KEGG pathway cbat00500
Organism: Cellulophaga baltica 18 (Prokaryotes > Bacteria > Bacteroidota > Cellulophaga)
Projected from a reference pathway through KEGG orthologs, so not all of it need apply to this organism.
Class: Metabolism > Carbohydrate metabolism

## Reactions
ADP-glucose => Amylose. ADP-glucose + Amylose <=> ADP + Amylose (R02421, EC 2.4.1.21). Catalysed by starch synthase: M666_00870, M666_03565.
Amylose <=> Starch (R02110, EC 2.4.1.18). Catalysed by 1,4-alpha-glucan branching enzyme: M666_14435, M666_11360.
D-Glucose 1-phosphate <=> D-Glucose 6-phosphate (R08639, EC 5.4.2.2). Catalysed by phosphoglucomutase: M666_18220.
alpha,alpha-Trehalose => D-Glucose. alpha,alpha-Trehalose + H2O <=> 2 D-Glucose (R00010, EC 3.2.1.28). Catalysed by alpha,alpha-trehalase: M666_06945.
beta-D-Glucose 1-phosphate <=> D-Glucose 6-phosphate (R11310, EC 5.4.2.6). Catalysed by beta-phosphoglucomutase: M666_02760.
D-Glucose 6-phosphate <=> D-Fructose 6-phosphate (R00771, EC 5.3.1.9). Catalysed by glucose-6-phosphate isomerase: pgi (M666_03705).
UDP-glucose + D-Glucose 6-phosphate => alpha,alpha'-Trehalose 6-phosphate. UDP-glucose + alpha-D-Glucose 6-phosphate <=> UDP + alpha,alpha'-Trehalose 6-phosphate (R02737, EC 2.4.1.15). Catalysed by trehalose 6-phosphate synthase/phosphatase: M666_18295.
alpha,alpha'-Trehalose 6-phosphate => alpha,alpha-Trehalose. alpha,alpha'-Trehalose 6-phosphate + H2O <=> alpha,alpha-Trehalose + Orthophosphate (R02778, EC 3.1.3.12). Catalysed by trehalose 6-phosphate synthase/phosphatase: M666_18295.
Cellobiose => D-Glucose. Cellobiose + H2O <=> 2 D-Glucose (R00306, EC 3.2.1.21). Catalysed by beta-glucosidase: M666_06415, M666_19645, M666_09870, M666_00010, M666_00220; beta-glucosidase: M666_01870.
Cellulose => Cellodextrin. Cellulose + H2O <=> Cellulose + Cellodextrin (R11307, EC 3.2.1.4). Catalysed by endoglucanase: M666_10995.
Cellodextrin => Cellobiose + D-Glucose. Cellodextrin + (n-2) H2O <=> (n-2) D-Glucose + Cellobiose (R02887, EC 3.2.1.21). Catalysed by beta-glucosidase: M666_06415, M666_19645, M666_09870, M666_00010, M666_00220; beta-glucosidase: M666_01870.
Cellodextrin <=> Cellobiose (R11308, EC 3.2.1.4). Catalysed by endoglucanase: M666_10995.
Starch <=> Dextrin + Maltose (R02112, EC 3.2.1.1). Catalysed by alpha-amylase: M666_18000.
Maltose => D-Glucose. Maltose + H2O <=> 2 D-Glucose (R00028, EC 3.2.1.20). Catalysed by alpha-glucosidase: M666_11365, M666_00100.
Maltose => D-Glucose + beta-D-Glucose 1-phosphate. Maltose + Orthophosphate <=> D-Glucose + beta-D-Glucose 1-phosphate (R01555, EC 2.4.1.8). Catalysed by maltose phosphorylase: M666_02755.
Maltodextrin => Maltose. Maltodextrin + H2O <=> Maltose (R11262, EC 3.2.1.1). Catalysed by alpha-amylase: M666_18000.
Sucrose => D-Glucose + D-Fructose. Sucrose + H2O <=> D-Fructose + D-Glucose (R00801, EC 3.2.1.20). Catalysed by alpha-glucosidase: M666_11365, M666_00100.
D-Fructose => D-Fructose 6-phosphate. ATP + D-Fructose <=> ADP + D-Fructose 6-phosphate (R00760, EC 2.7.1.4). Catalysed by fructokinase: M666_10680, M666_10180.
Sucrose <=> D-Fructose + D-Glucose 1-phosphate. Sucrose + Orthophosphate <=> D-Fructose + D-Glucose 1-phosphate (R00803, EC 2.4.1.7). Catalysed by sucrose phosphorylase: M666_10685.
beta-D-Glucoside => D-Glucose. beta-D-Glucoside + H2O <=> D-Glucose + ROH (R03527, EC 3.2.1.21). Catalysed by beta-glucosidase: M666_06415, M666_19645, M666_09870, M666_00010, M666_00220; beta-glucosidase: M666_01870.
